# Nucleotide metabolism - Maylandia zebra (zebra mbuna)
KEGG pathway mze01232
Organism: Maylandia zebra (zebra mbuna) (Eukaryotes > Animals > Fishes > other Teleostei)
Projected from a reference pathway through KEGG orthologs, so not all of it need apply to this organism.
Class: Pathway map

Deoxyribonucleotide biosynthesis, ADP/GDP/CDP/UDP => dATP/dGTP/dCTP/dUTP (module M00053, complete in this genome)
Step 1: ADP => dADP. dADP + Thioredoxin disulfide + H2O <=> Thioredoxin + ADP (R02017, EC 1.17.4.1). Catalysed by ribonucleoside-diphosphate reductase subunit M1: 101476861, 101481005; ribonucleoside-diphosphate reductase subunit M2: 101468603, 101469208, rrm2b (101479048).
Step 2: dADP <=> dATP. ATP + dADP <=> ADP + dATP (R01137, EC 2.7.4.6). Catalysed by nucleoside-diphosphate kinase: nme6 (101471137), 101471779, nme7 (101472246), nme4 (101483765), nme2a (101487835); adenylate/nucleoside-diphosphate kinase: ak9 (101465327).
Step 3: New starting compound: GDP => dGDP. dGDP + Thioredoxin disulfide + H2O <=> GDP + Thioredoxin (R02019, EC 1.17.4.1). Catalysed by ribonucleoside-diphosphate reductase subunit M1: 101476861, 101481005; ribonucleoside-diphosphate reductase subunit M2: 101468603, 101469208, rrm2b.
Step 4: dGDP <=> dGTP. ATP + dGDP <=> ADP + dGTP (R01857, EC 2.7.4.6). Catalysed by nucleoside-diphosphate kinase: nme6, 101471779, nme7, nme4, nme2a; adenylate/nucleoside-diphosphate kinase: ak9.
Step 5: New starting compound: CDP => dCDP. dCDP + Thioredoxin disulfide + H2O <=> Thioredoxin + CDP (R02024, EC 1.17.4.1). Catalysed by ribonucleoside-diphosphate reductase subunit M1: 101476861, 101481005; ribonucleoside-diphosphate reductase subunit M2: 101468603, 101469208, rrm2b.
Step 6: dCDP <=> dCTP. ATP + dCDP <=> ADP + dCTP (R02326, EC 2.7.4.6). Catalysed by nucleoside-diphosphate kinase: nme6, 101471779, nme7, nme4, nme2a; adenylate/nucleoside-diphosphate kinase: ak9.
Step 7: New starting compound: UDP <=> dUDP. dUDP + Thioredoxin disulfide + H2O <=> Thioredoxin + UDP (R02018, EC 1.17.4.1). Catalysed by ribonucleoside-diphosphate reductase subunit M1: 101476861, 101481005; ribonucleoside-diphosphate reductase subunit M2: 101468603, 101469208, rrm2b.
Step 8: dUDP <=> dUTP. ATP + dUDP <=> ADP + dUTP (R02331, EC 2.7.4.6). Catalysed by nucleoside-diphosphate kinase: nme6, 101471779, nme7, nme4, nme2a; adenylate/nucleoside-diphosphate kinase: ak9.

Adenine ribonucleotide degradation, AMP => Urate (module M00958, complete in this genome)
Step 1: AMP => IMP. AMP + H2O <=> IMP + Ammonia (R00181, EC 3.5.4.6). Catalysed by AMP deaminase: ampd1 (101467876), ampd3b (101473164), 101478284, ampd2b (101480307), ampd3a (101486467).
Step 2: IMP => Inosine. IMP + H2O <=> Inosine + Orthophosphate (R01126, EC 3.1.3.5). Catalysed by 5'-nucleotidase: nt5c1bb (101468566), nt5c2b (101472271), nt5m (101475365), nt5c2a (101476423), 101482474, nt5c1aa (101485396), 101486806, nt5c2l1 (101487870), 106675694, 112429805, 112432319, 112432320, 112432930, 143414137; 5'-nucleotidase: 101464742, nt5e (101483400), 112430637.
Step 3: From the substrate of step 1: AMP => Adenosine. AMP + H2O <=> Adenosine + Orthophosphate (R00183, EC 3.1.3.5). Catalysed by 5'-nucleotidase: nt5c1bb, nt5c2b, nt5m, nt5c2a, 101482474, nt5c1aa, 101486806, nt5c2l1, 106675694, 112429805, 112432319, 112432320, 112432930, 143414137; 5'-nucleotidase: 101464742, nt5e, 112430637.
Step 4: Adenosine => Inosine. Adenosine + H2O <=> Inosine + Ammonia (R01560, EC 3.5.4.4). Catalysed by adenosine deaminase: ada (101473733); purine-nucleoside/S-methyl-5'-thioadenosine phosphorylase / adenosine deaminase: lacc1 (101477327); adenosine deaminase CECR1: ada2a (101471822), ada2b (101477928).
Step 5: Inosine <=> Hypoxanthine. Inosine + Orthophosphate <=> Hypoxanthine + alpha-D-Ribose 1-phosphate (R01863, EC 2.4.2.1). Catalysed by purine-nucleoside phosphorylase: pnp5a (101477825), pnp4a (101478937), pnp6 (101482858), pnp5b (101486224), 112431669; purine-nucleoside/S-methyl-5'-thioadenosine phosphorylase / adenosine deaminase: lacc1.
Step 6: Hypoxanthine => Xanthine. Hypoxanthine + NAD+ + H2O <=> Xanthine + NADH + H+ (R01768, EC 1.17.1.4). Catalysed by xanthine dehydrogenase/oxidase: xdh (101478907). Alternatively: Hypoxanthine + Oxygen + H2O <=> Xanthine + Hydrogen peroxide (R01769, EC 1.17.3.2). Catalysed by xanthine dehydrogenase/oxidase: xdh.
Step 7: Xanthine => Urate. Xanthine + NAD+ + H2O <=> Urate + NADH + H+ (R02103, EC 1.17.1.4). Catalysed by xanthine dehydrogenase/oxidase: xdh. Alternatively: Xanthine + H2O + Oxygen <=> Urate + Hydrogen peroxide (R02107, EC 1.17.3.2). Catalysed by xanthine dehydrogenase/oxidase: xdh.

Pyrimidine deoxyribonucleotide biosynthesis, UDP => dTTP (module M00938, complete in this genome)
Step 1: UDP <=> dUDP. Reaction R02018 (101476861, 101481005, 101468603, 101469208, rrm2b), as in step 7 of module M00053.
Step 2: dUDP <=> dUTP. Reaction R02331 (nme6, 101471779, nme7, nme4, nme2a, ak9), as in step 8 of module M00053.
Step 3: dUTP => dUMP. dUTP + H2O <=> dUMP + Diphosphate (R02100, EC 3.6.1.23). Catalysed by dUTP diphosphatase: dut (101473379).
Step 4: dUMP => dTMP. dUMP + 5,10-Methylenetetrahydrofolate <=> Dihydrofolate + dTMP (R02101, EC 2.1.1.45). Catalysed by thymidylate synthase: tyms (101480940).
Step 5: dTMP => dTDP. ATP + dTMP <=> ADP + dTDP (R02094, EC 2.7.4.9). Catalysed by dTMP kinase: dtymk (101482528).
Step 6: dTDP <=> dTTP. ATP + dTDP <=> ADP + dTTP (R02093, EC 2.7.4.6). Catalysed by nucleoside-diphosphate kinase: nme6, 101471779, nme7, nme4, nme2a; adenylate/nucleoside-diphosphate kinase: ak9.

Adenine ribonucleotide biosynthesis, IMP => ADP,ATP (module M00049, complete in this genome)
Step 1: IMP => N6-(1,2-Dicarboxyethyl)-AMP. GTP + IMP + L-Aspartate <=> GDP + Orthophosphate + N6-(1,2-Dicarboxyethyl)-AMP (R01135, EC 6.3.4.4). Catalysed by adenylosuccinate synthase: adss1 (101469135), adss2l (101470626), adss2 (101478205).
Step 2: N6-(1,2-Dicarboxyethyl)-AMP => AMP. N6-(1,2-Dicarboxyethyl)-AMP <=> Fumarate + AMP (R01083, EC 4.3.2.2). Catalysed by adenylosuccinate lyase: adsl (101476836), 106675238, 106676928, 106676932, 112434709.
Step 3: AMP <=> ADP. ATP + AMP <=> 2 ADP (R00127, EC 2.7.4.3). Catalysed by adenylate kinase: ak7a (101464022), ak5 (101475453), 101477355, ak8 (101480948), ak1 (101484966), ak4 (101485516), ak7b (101485946), ak2 (112430163); adenylate kinase: ak6 (101474230); adenylate/nucleoside-diphosphate kinase: ak9. Alternatively: Nucleoside triphosphate + AMP <=> NDP + ADP (R00333, EC 2.7.4.10). Catalysed by nucleoside-triphosphate--adenylate kinase: ak3 (101484351).
Step 4: ADP <=> ATP. ATP + NDP <=> ADP + Nucleoside triphosphate (R00331, EC 2.7.4.6). Catalysed by nucleoside-diphosphate kinase: nme6, 101471779, nme7, nme4, nme2a; adenylate/nucleoside-diphosphate kinase: ak9.

Guanine ribonucleotide biosynthesis, IMP => GDP,GTP (module M00050, complete in this genome)
Step 1: IMP => Xanthosine 5'-phosphate. IMP + NAD+ + H2O <=> Xanthosine 5'-phosphate + NADH + H+ (R01130, EC 1.1.1.205). Catalysed by IMP dehydrogenase: impdh1b (101464300), impdh2 (101466997), impdh1a (101471679).
Step 2: Xanthosine 5'-phosphate => GMP. ATP + Xanthosine 5'-phosphate + Ammonia <=> AMP + Diphosphate + GMP (R01230, EC 6.3.5.2). Catalysed by GMP synthase (glutamine-hydrolysing): gmps (101486349). Alternatively: ATP + Xanthosine 5'-phosphate + L-Glutamine + H2O <=> AMP + Diphosphate + GMP + L-Glutamate (R01231, EC 6.3.5.2). Catalysed by GMP synthase (glutamine-hydrolysing): gmps.
Step 3: GMP <=> GDP. ATP + GMP <=> ADP + GDP (R00332, EC 2.7.4.8). Catalysed by guanylate kinase: guk1a (101471626), guk1b (101474834).
Step 4: GDP <=> GTP. ATP + GDP <=> ADP + GTP (R00330, EC 2.7.4.6). Catalysed by nucleoside-diphosphate kinase: nme6, 101471779, nme7, nme4, nme2a; adenylate/nucleoside-diphosphate kinase: ak9.

Pyrimidine ribonucleotide biosynthesis, UMP => UDP/UTP,CDP/CTP (module M00052, complete in this genome)
Step 1: UMP <=> UDP. ATP + UMP <=> ADP + UDP (R00158, EC 2.7.4.14). Catalysed by UMP-CMP kinase: cmpk1 (101481811); UMP-CMP kinase 2, mitochondrial: cmpk2 (101468245).
Step 2: UDP <=> UTP. ATP + UDP <=> ADP + UTP (R00156, EC 2.7.4.6). Catalysed by nucleoside-diphosphate kinase: nme6, 101471779, nme7, nme4, nme2a; adenylate/nucleoside-diphosphate kinase: ak9.
Step 3: UTP => CTP. ATP + UTP + Ammonia <=> ADP + Orthophosphate + CTP (R00571, EC 6.3.4.2). Catalysed by CTP synthase: 101470113, ctps1a (101479761). Alternatively: ATP + UTP + L-Glutamine + H2O <=> ADP + Orthophosphate + CTP + L-Glutamate (R00573, EC 6.3.4.2). Catalysed by CTP synthase: 101470113, ctps1a.
Step 4: CTP <=> CDP. ATP + CDP <=> ADP + CTP (R00570, EC 2.7.4.6). Catalysed by nucleoside-diphosphate kinase: nme6, 101471779, nme7, nme4, nme2a; adenylate/nucleoside-diphosphate kinase: ak9.

Guanine ribonucleotide degradation, GMP => Urate (module M00959, complete in this genome)
Step 1: GMP => Guanosine. GMP + H2O <=> Guanosine + Orthophosphate (R01227, EC 3.1.3.5). Catalysed by 5'-nucleotidase: nt5c1bb, nt5c2b, nt5m, nt5c2a, 101482474, nt5c1aa, 101486806, nt5c2l1, 106675694, 112429805, 112432319, 112432320, 112432930, 143414137; 5'-nucleotidase: 101464742, nt5e, 112430637.
Step 2: Guanosine <=> Guanine. Guanosine + Orthophosphate <=> Guanine + alpha-D-Ribose 1-phosphate (R02147, EC 2.4.2.1). Catalysed by purine-nucleoside phosphorylase: pnp5a, pnp4a, pnp6, pnp5b, 112431669; purine-nucleoside/S-methyl-5'-thioadenosine phosphorylase / adenosine deaminase: lacc1.
Step 3: Guanine => Xanthine. Guanine + H2O <=> Xanthine + Ammonia (R01676, EC 3.5.4.3). Catalysed by guanine deaminase: gda (101475309), gda (112430049).
Step 4: Xanthine => Urate. Reaction R02103 (xdh), as in step 7 of module M00958. Alternatively: Reaction R02107 (xdh), as in step 7 of module M00958.

Further reactions
- ADP => AMP. ADP + H2O <=> AMP + Orthophosphate (R00122, EC 3.6.1.5). Catalysed by apyrase: entpd3 (101473382), entpd1 (101487105).
- Adenine <=> AMP. AMP + Diphosphate <=> Adenine + 5-Phospho-alpha-D-ribose 1-diphosphate (R00190, EC 2.4.2.7). Catalysed by adenine phosphoribosyltransferase: aprt (101474748).
- Hypoxanthine => IMP. IMP + Diphosphate <=> Hypoxanthine + 5-Phospho-alpha-D-ribose 1-diphosphate (R01132, EC 2.4.2.8). Catalysed by hypoxanthine phosphoribosyltransferase: hprt1 (101475005), hprt1l (101485825).
- GDP => GMP. GDP + H2O <=> GMP + Orthophosphate (R00328, EC 3.6.1.5, 3.6.1.6). Catalysed by apyrase: entpd3, entpd1; ectonucleoside triphosphate diphosphohydrolase 5/6: entpd6 (101470512), entpd5b (101481315), entpd5a (101483235); soluble calcium-activated nucleotidase 1: cant1a (101466916), cant1b (101480607); ectonucleoside triphosphate diphosphohydrolase 4: entpd4 (101474178), 112430046.
- GMP => IMP. IMP + Ammonia + NADP+ <=> GMP + NADPH + H+ (R01134, EC 1.7.1.7). Catalysed by GMP reductase: gmpr2 (101480382), gmpr (101481815).
- Deoxyguanosine => dGMP. ATP + Deoxyguanosine <=> ADP + dGMP (R01967, EC 2.7.1.113). Catalysed by deoxycitidine/deoxyadenosine/deoxyguanosine kinase: zgc:110540 (101465766), dck (101485167); deoxyguanosine kinase: dguok (101474081).
- dGMP => Deoxyguanosine. dGMP + H2O <=> Deoxyguanosine + Orthophosphate (R01968, EC 3.1.3.5, 3.1.3.89). Catalysed by 5'-nucleotidase: nt5c1bb, nt5c2b, nt5m, nt5c2a, 101482474, nt5c1aa, 101486806, nt5c2l1, 106675694, 112429805, 112432319, 112432320, 112432930, 143414137; 5'-deoxynucleotidase: hddc2 (101479576); 5'-nucleotidase: 101464742, nt5e, 112430637.
- Deoxyguanosine <=> Guanine. Deoxyguanosine + Orthophosphate <=> Guanine + 2-Deoxy-D-ribose 1-phosphate (R01969, EC 2.4.2.1). Catalysed by purine-nucleoside phosphorylase: pnp5a, pnp4a, pnp6, pnp5b, 112431669.
- Guanine => GMP. GMP + Diphosphate <=> Guanine + 5-Phospho-alpha-D-ribose 1-diphosphate (R01229, EC 2.4.2.8). Catalysed by hypoxanthine phosphoribosyltransferase: hprt1, hprt1l.
- dGMP <=> dGDP. ATP + dGMP <=> ADP + dGDP (R02090, EC 2.7.4.8). Catalysed by guanylate kinase: guk1a, guk1b.
- CDP => CMP. CDP + H2O <=> CMP + Orthophosphate (R00514, EC 3.6.1.5). Catalysed by apyrase: entpd3, entpd1.
- UMP => Uridine. UMP + H2O <=> Uridine + Orthophosphate (R00963, EC 3.1.3.5). Catalysed by 5'-nucleotidase: nt5c1bb, nt5c2b, nt5m, nt5c2a, 101482474, nt5c1aa, 101486806, nt5c2l1, 106675694, 112429805, 112432319, 112432320, 112432930, 143414137; 5'-nucleotidase: 101464742, nt5e, 112430637.
- Uridine => UMP. ATP + Uridine <=> ADP + UMP (R00964, EC 2.7.1.48). Catalysed by uridine kinase: uck1 (101463623), si:ch211-243j20.2 (101466690), uck2a (101473239), uckl1a (101476695), uckl1b (101478287), uck2b (101481213).
- Uridine => UMP. GTP + Uridine <=> GDP + UMP (R00968, EC 2.7.1.48). Catalysed by uridine kinase: uck1, si:ch211-243j20.2, uck2a, uckl1a, uckl1b, uck2b.
- Uridine <=> Uracil. Uridine + Orthophosphate <=> Uracil + alpha-D-Ribose 1-phosphate (R01876, EC 2.4.2.3). Catalysed by uridine phosphorylase: upp1 (101471226), upp2 (101472253).
- CMP => Cytidine. CMP + H2O <=> Cytidine + Orthophosphate (R00511, EC 3.1.3.5, 3.1.3.91). Catalysed by 5'-nucleotidase: nt5c1bb, nt5c2b, nt5m, nt5c2a, 101482474, nt5c1aa, 101486806, nt5c2l1, 106675694, 112429805, 112432319, 112432320, 112432930, 143414137; 5'-nucleotidase: 101464742, nt5e, 112430637; 7-methylguanosine nucleotidase: 101468929, nt5c3a (101482837), nt5c3b (101485631).
- Cytidine => CMP. ATP + Cytidine <=> ADP + CMP (R00513, EC 2.7.1.48). Catalysed by uridine kinase: uck1, si:ch211-243j20.2, uck2a, uckl1a, uckl1b, uck2b.
- CMP <=> CDP. ATP + CMP <=> ADP + CDP (R00512, EC 2.7.4.14). Catalysed by UMP-CMP kinase: cmpk1; UMP-CMP kinase 2, mitochondrial: cmpk2.
- Cytidine => CMP. GTP + Cytidine <=> GDP + CMP (R00517, EC 2.7.1.48). Catalysed by uridine kinase: uck1, si:ch211-243j20.2, uck2a, uckl1a, uckl1b, uck2b.
- Cytidine => Uridine. Cytidine + H2O <=> Uridine + Ammonia (R01878, EC 3.5.4.5). Catalysed by cytidine deaminase: zgc:103586 (101475882), cda (101485793).
- dCTP => dCMP. dCTP + H2O <=> dCMP + Diphosphate (R01668, EC 3.6.1.12). Catalysed by dCTP diphosphatase: dctpp1 (101486589).
- dCMP => dUMP. dCMP + H2O <=> dUMP + Ammonia (R01663, EC 3.5.4.12). Catalysed by dCMP deaminase: 101478712.
- dUMP => dUDP. ATP + dUMP <=> ADP + dUDP (R02098, EC 2.7.4.9). Catalysed by dTMP kinase: dtymk.
- dUMP => Deoxyuridine. dUMP + H2O <=> Deoxyuridine + Orthophosphate (R02102, EC 3.1.3.5, 3.1.3.89). Catalysed by 5'-nucleotidase: nt5c1bb, nt5c2b, nt5m, nt5c2a, 101482474, nt5c1aa, 101486806, nt5c2l1, 106675694, 112429805, 112432319, 112432320, 112432930, 143414137; 5'-deoxynucleotidase: hddc2; 5'-nucleotidase: 101464742, nt5e, 112430637.
- Deoxyuridine => dUMP. ATP + Deoxyuridine <=> ADP + dUMP (R02099, EC 2.7.1.21). Catalysed by thymidine kinase: tk2 (101474285), tk1 (101481776).
- dCMP => Deoxycytidine. dCMP + H2O <=> Deoxycytidine + Orthophosphate (R01664, EC 3.1.3.5, 3.1.3.89). Catalysed by 5'-nucleotidase: nt5c1bb, nt5c2b, nt5m, nt5c2a, 101482474, nt5c1aa, 101486806, nt5c2l1, 106675694, 112429805, 112432319, 112432320, 112432930, 143414137; 5'-deoxynucleotidase: hddc2; 5'-nucleotidase: 101464742, nt5e, 112430637.
- Deoxycytidine => dCMP. ATP + Deoxycytidine <=> ADP + dCMP (R01666, EC 2.7.1.74). Catalysed by deoxycitidine/deoxyadenosine/deoxyguanosine kinase: zgc:110540, dck.
- dCMP <=> dCDP. ATP + dCMP <=> ADP + dCDP (R01665, EC 2.7.4.14). Catalysed by UMP-CMP kinase: cmpk1; UMP-CMP kinase 2, mitochondrial: cmpk2.
- Deoxycytidine => Deoxyuridine. Deoxycytidine + H2O <=> Deoxyuridine + Ammonia (R02485, EC 3.5.4.5). Catalysed by cytidine deaminase: zgc:103586, cda.
- dTMP => Thymidine. dTMP + H2O <=> Thymidine + Orthophosphate (R01569, EC 3.1.3.5, 3.1.3.89). Catalysed by 5'-nucleotidase: nt5c1bb, nt5c2b, nt5m, nt5c2a, 101482474, nt5c1aa, 101486806, nt5c2l1, 106675694, 112429805, 112432319, 112432320, 112432930, 143414137; 5'-deoxynucleotidase: hddc2; 5'-nucleotidase: 101464742, nt5e, 112430637.
- Thymidine => dTMP. ATP + Thymidine <=> ADP + dTMP (R01567, EC 2.7.1.21). Catalysed by thymidine kinase: tk2, tk1.
- Thymidine <=> Thymine. Thymidine + Orthophosphate <=> Thymine + 2-Deoxy-D-ribose 1-phosphate (R01570, EC 2.4.2.4). Catalysed by thymidine phosphorylase: tymp (101472881).
- dTDP => dTMP. dTDP + H2O <=> dTMP + Orthophosphate (R02092, EC 3.6.1.5). Catalysed by apyrase: entpd3, entpd1.
- dTTP => dTDP. dTTP + H2O <=> dTDP + Orthophosphate (R02095, EC 3.6.1.5). Catalysed by apyrase: entpd3, entpd1.
- dTTP => dTMP. dTTP + H2O <=> dTMP + Diphosphate (R11323, EC 3.6.1.9, 3.6.1.-). Catalysed by ectonucleotide pyrophosphatase/phosphodiesterase family member 1/3: enpp1 (101481260), 101481448; putative bifunctional nucleoside triphosphate pyrophosphatase / methyltransferase: asmtl (101472013).
- Adenosine <=> AMP. ATP + Adenosine <=> ADP + AMP (R00185, EC 2.7.1.20). Catalysed by adenosine kinase: adka (101464997), adkb (101468113).
- Adenosine <=> Adenine. Adenosine + Orthophosphate <=> Adenine + alpha-D-Ribose 1-phosphate (R01561, EC 2.4.2.1). Catalysed by purine-nucleoside phosphorylase: pnp5a, pnp4a, pnp6, pnp5b, 112431669; purine-nucleoside/S-methyl-5'-thioadenosine phosphorylase / adenosine deaminase: lacc1.
- Xanthine => Xanthosine 5'-phosphate. Xanthosine 5'-phosphate + Diphosphate <=> Xanthine + 5-Phospho-alpha-D-ribose 1-diphosphate (R02142, EC 2.4.2.8). Catalysed by hypoxanthine phosphoribosyltransferase: hprt1, hprt1l.
- Xanthosine 5'-phosphate => Xanthosine. Xanthosine 5'-phosphate + H2O <=> Xanthosine + Orthophosphate (R02719, EC 3.1.3.5). Catalysed by 5'-nucleotidase: nt5c1bb, nt5c2b, nt5m, nt5c2a, 101482474, nt5c1aa, 101486806, nt5c2l1, 106675694, 112429805, 112432319, 112432320, 112432930, 143414137; 5'-nucleotidase: 101464742, nt5e, 112430637.
- Xanthosine <=> Xanthine. Xanthosine + Orthophosphate <=> Xanthine + alpha-D-Ribose 1-phosphate (R02297, EC 2.4.2.1). Catalysed by purine-nucleoside phosphorylase: pnp5a, pnp4a, pnp6, pnp5b, 112431669.
- ATP => ADP. ATP + H2O <=> ADP + Orthophosphate (R00086, EC 3.6.1.15, 3.6.1.5). Catalysed by apyrase: entpd3, entpd1; nucleoside-triphosphatase: ntpcr (101473730).
- ATP => AMP. ATP + H2O <=> AMP + Diphosphate (R00087, EC 3.6.1.9). Catalysed by ectonucleotide pyrophosphatase/phosphodiesterase family member 1/3: enpp1, 101481448.
- GTP => GDP. GTP + H2O <=> GDP + Orthophosphate (R00335, EC 3.6.1.5). Catalysed by apyrase: entpd3, entpd1.
- GTP => GMP. GTP + H2O <=> GMP + Diphosphate (R00426, EC 3.6.1.9). Catalysed by ectonucleotide pyrophosphatase/phosphodiesterase family member 1/3: enpp1, 101481448.
- UTP => UDP. UTP + H2O <=> UDP + Orthophosphate (R00159, EC 3.6.1.5). Catalysed by apyrase: entpd3, entpd1.
- UTP => UMP. UTP + H2O <=> UMP + Diphosphate (R00662, EC 3.6.1.9, 3.6.1.-). Catalysed by ectonucleotide pyrophosphatase/phosphodiesterase family member 1/3: enpp1, 101481448; putative bifunctional nucleoside triphosphate pyrophosphatase / methyltransferase: asmtl.
- CTP => CMP. CTP + H2O <=> CMP + Diphosphate (R00515, EC 3.6.1.9, 3.6.1.-). Catalysed by ectonucleotide pyrophosphatase/phosphodiesterase family member 1/3: enpp1, 101481448; putative bifunctional nucleoside triphosphate pyrophosphatase / methyltransferase: asmtl.
- CTP => CDP. CTP + H2O <=> CDP + Orthophosphate (R00569, EC 3.6.1.5). Catalysed by apyrase: entpd3, entpd1.
- XTP => Xanthosine 5'-phosphate. XTP + H2O <=> Xanthosine 5'-phosphate + Diphosphate (R02720, EC 3.6.1.66). Catalysed by XTP/dITP diphosphohydrolase: itpa (101467912).
- dIDP <=> dITP. ATP + dIDP <=> ADP + dITP (R03530, EC 2.7.4.6). Catalysed by nucleoside-diphosphate kinase: nme6, 101471779, nme7, nme4, nme2a; adenylate/nucleoside-diphosphate kinase: ak9.
- dITP => 2'-Deoxyinosine 5'-phosphate. dITP + H2O <=> 2'-Deoxyinosine 5'-phosphate + Diphosphate (R03531, EC 3.6.1.66). Catalysed by XTP/dITP diphosphohydrolase: itpa.
- 2'-Deoxyinosine 5'-phosphate => Deoxyinosine. 2'-Deoxyinosine 5'-phosphate + H2O <=> Deoxyinosine + Orthophosphate (R12958, EC 3.1.3.5, 3.1.3.89). Catalysed by 5'-nucleotidase: nt5c1bb, nt5c2b, nt5m, nt5c2a, 101482474, nt5c1aa, 101486806, nt5c2l1, 106675694, 112429805, 112432319, 112432320, 112432930, 143414137; 5'-deoxynucleotidase: hddc2; 5'-nucleotidase: 101464742, nt5e, 112430637.
- Deoxyinosine <=> Hypoxanthine. Deoxyinosine + Orthophosphate <=> Hypoxanthine + 2-Deoxy-D-ribose 1-phosphate (R02748, EC 2.4.2.1). Catalysed by purine-nucleoside phosphorylase: pnp5a, pnp4a, pnp6, pnp5b, 112431669.
- dIDP => 2'-Deoxyinosine 5'-phosphate. dIDP + H2O <=> 2'-Deoxyinosine 5'-phosphate + Orthophosphate (R10235, EC 3.6.1.64). Catalysed by U8 snoRNA-decapping enzyme: zgc:103759 (101466673).
- ITP => IDP. ITP + H2O <=> IDP + Orthophosphate (R00719, EC 3.6.1.5). Catalysed by apyrase: entpd3, entpd1.
- IDP <=> ITP. ATP + IDP <=> ADP + ITP (R00722, EC 2.7.4.6). Catalysed by nucleoside-diphosphate kinase: nme6, 101471779, nme7, nme4, nme2a; adenylate/nucleoside-diphosphate kinase: ak9.
- IDP => IMP. IDP + H2O <=> IMP + Orthophosphate (R00961, EC 3.6.1.5, 3.6.1.6, 3.6.1.64). Catalysed by apyrase: entpd3, entpd1; ectonucleoside triphosphate diphosphohydrolase 5/6: entpd6, entpd5b, entpd5a; soluble calcium-activated nucleotidase 1: cant1a, cant1b; ectonucleoside triphosphate diphosphohydrolase 4: entpd4, 112430046; U8 snoRNA-decapping enzyme: zgc:103759.
- dAMP <=> dADP. ATP + dAMP <=> ADP + dADP (R01547, EC 2.7.4.3). Catalysed by adenylate kinase: ak7a, ak5, 101477355, ak8, ak1, ak4, ak7b, ak2; adenylate kinase: ak6; adenylate/nucleoside-diphosphate kinase: ak9.
- dAMP => Deoxyadenosine. dAMP + H2O <=> Deoxyadenosine + Orthophosphate (R02088, EC 3.1.3.5, 3.1.3.89). Catalysed by 5'-nucleotidase: nt5c1bb, nt5c2b, nt5m, nt5c2a, 101482474, nt5c1aa, 101486806, nt5c2l1, 106675694, 112429805, 112432319, 112432320, 112432930, 143414137; 5'-deoxynucleotidase: hddc2; 5'-nucleotidase: 101464742, nt5e, 112430637.
- Deoxyadenosine => dAMP. ATP + Deoxyadenosine <=> ADP + dAMP (R02089, EC 2.7.1.76). Catalysed by deoxycitidine/deoxyadenosine/deoxyguanosine kinase: zgc:110540, dck.
- Deoxyadenosine => Deoxyinosine. Deoxyadenosine + H2O <=> Deoxyinosine + Ammonia (R02556, EC 3.5.4.4). Catalysed by adenosine deaminase: ada; adenosine deaminase CECR1: ada2a, ada2b.
- Deoxyadenosine <=> Adenine. Deoxyadenosine + Orthophosphate <=> Adenine + 2-Deoxy-D-ribose 1-phosphate (R02557, EC 2.4.2.1). Catalysed by purine-nucleoside phosphorylase: pnp5a, pnp4a, pnp6, pnp5b, 112431669.

Modules complete in this genome
- Adenine ribonucleotide biosynthesis, IMP => ADP,ATP (M00049)
- Guanine ribonucleotide biosynthesis, IMP => GDP,GTP (M00050)
- Pyrimidine ribonucleotide biosynthesis, UMP => UDP/UTP,CDP/CTP (M00052)
- Deoxyribonucleotide biosynthesis, ADP/GDP/CDP/UDP => dATP/dGTP/dCTP/dUTP (M00053)
- Pyrimidine deoxyribonucleotide biosynthesis, UDP => dTTP (M00938)
- Guanine ribonucleotide degradation, GMP => Urate (M00959)
- Adenine ribonucleotide degradation, AMP => Urate (M00958)
